One subsystem of AGORA2 Salmonella enterica subsp enterica serovar Enteritidis str CDC 2010K 1441, a genome-scale metabolic model of Salmonella enterica subsp enterica serovar Enteritidis str CDC 2010K 1441, version 2.01: 6 reactions and 4 genes.

- L-ascorbate-6-phosphate + Water -> 3-keto-L-gulonate-6-phosphate + proton in the cytosol. L-ascorbate 6-phosphate lactonase (EC 3.1.1.-), encoded by SEEE1441_RS25330.
- D-Galactarate -> 5-Dehydro-4-deoxy-D-glucarate + Water in the cytosol. galactarate dehydratase (EC 4.2.1.42), encoded by SEEE1441_RS26840.
- 5-Dehydro-4-deoxy-D-glucarate -> 2-Hydroxy-3-oxopropanoate + Pyruvate in the cytosol. 5-dehydro-4-deoxyglucarate aldolase (EC 4.1.2.20), encoded by SEEE1441_RS26835.
- 2-Hydroxy-3-oxopropanoate + Pyruvate <-> 2-Dehydro-3-deoxy-D-glucarate in the cytosol. 2-dehydro-3-deoxyglucarate aldolase (EC 4.1.2.20), encoded by SEEE1441_RS26835.
- D-glucarate(2-) -> 5-Dehydro-4-deoxy-D-glucarate + Water in the cytosol. glucarate dehydratase (EC 4.2.1.40), encoded by SEEE1441_RS37280.
- D-glucarate(2-) -> 2-Dehydro-3-deoxy-D-glucarate + Water in the cytosol. D-glucarate hydro-lyase (EC 4.2.1.40), encoded by SEEE1441_RS37280.

Subsystem: Ascorbate and aldarate metabolism